Glycine, serine and threonine metabolism in [Clostridium] citroniae (metagenomic species pangenome msp_0713)
Subsystem of Gut microbiome atlas model msp_0713, a genome-scale metabolic model of [Clostridium] citroniae (metagenomic species pangenome msp_0713). It holds 21 reactions.
The model file names no subsystems; reactions are grouped by the subsystem or pathway that their identifiers have in BiGG, VMH, KEGG or MetaCyc, so a group may be only a fragment of its pathway.

reaction | equation | compartment | EC | gene rule | PMID
rxn00166: D-serine ammonia-lyase | D-Serine → NH3 + Pyruvate | cytosol | 4.3.1.18 | - | -
rxn00274: Succinyl-CoA:glycine C-succinyl-transferase(decarboxylating) | CoA + L-2-Amino-acetoacetate → Acetyl-CoA + Glycine | cytosol | 2.3.1.29, 2.3.1.37 | - | -
rxn00541: L-Threonine acetaldehyde-lyase | Glycine + Acetaldehyde → L-Threonine | cytosol | 4.1.2.5 | - | -
rxn00737: L-threonine ammonia-lyase | L-Threonine → NH3 + 2-Oxobutyrate | cytosol | 4.3.1.19 | - | -
rxn00742: L-Cystathionine Lysteine-lyase (deaminating) | H2O + Cystathionine ⇌ NH3 + L-Cysteine + 2-Oxobutyrate | cytosol | 4.4.1.1 | - | -
rxn00692: 5,10-Methylenetetrahydrofolate:glycine hydroxymethyltransferase | H2O + Glycine + 5-10-Methylenetetrahydrofolate ⇌ L-Serine + Tetrahydrofolate | cytosol | 2.1.2.1 | - | -
rxn00165: L-serine ammonia-lyase | L-Serine → NH3 + Pyruvate | cytosol | 4.2.1.13, 4.3.1.15, 4.3.1.17, 4.3.1.19 | - | -
rxn01964: L-Serine hydro-lyase (adding indoleglycerol-phosphate) | L-Serine + Indoleglycerol phosphate → H2O + L-Tryptophan + Glyceraldehyde3-phosphate | cytosol | 4.2.1.20 | - | -
rxn06600: S-aminomethyldihydrolipoylprotein:(6S)-tetrahydrofolate | Tetrahydrofolate + S-Aminomethyldihydrolipoylprotein ⇌ NH3 + 5-10-Methylenetetrahydrofolate + Dihydrolipolprotein | cytosol | 2.1.2.10 | - | -
rxn06493: dihydrolipoylprotein:NAD+ oxidoreductase | NAD + Dihydrolipolprotein ⇌ NADH + H+ + Lipoylprotein | cytosol | 1.8.1.4 | - | -
rxn06377: glycine:lipoylprotein oxidoreductase (decarboxylating and | Glycine + H+ + Lipoylprotein → CO2 + S-Aminomethyldihydrolipoylprotein | cytosol | 1.4.4.2 | - | -
rxn00337: ATP:L-aspartate 4-phosphotransferase | ATP + L-Aspartate + H+ ⇌ ADP + 4-Phospho-L-aspartate | cytosol | 2.7.2.4 | - | -
rxn01643: L-Aspartate-4-semialdehyde:NADP+ oxidoreductase (phosphorylating) | NADP + Phosphate + L-Aspartate4-semialdehyde ⇌ NADPH + 4-Phospho-L-aspartate | cytosol | 1.2.1.11 | - | -
rxn00433: Sarcosine:oxygen oxidoreductase (demethylating) | H2O + O2 + Sarcosine → H2O2 + Glycine + Formaldehyde | cytosol | 1.5.3.1 | - | -
rxn01068: L-Threonine:NAD+ oxidoreductase | NADH + H+ + L-2-Amino-acetoacetate → NAD + L-Threonine | cytosol | 1.1.1.103 | - | -
rxn01069: O-Phospho-L-homoserine phospho-lyase (adding water) | H2O + O-Phospho-L-homoserine → Phosphate + H+ + L-Threonine | cytosol | 4.2.3.1, 4.2.99.2 | - | -
rxn04142: L-Allothreonine acetaldehyde-lyase | L-Allothreonine → Glycine + Acetaldehyde | cytosol | 4.1.2.5 | - | -
rxn01101: 3-Phospho-D-glycerate:NAD+ 2-oxidoreductase | NADH + H+ + 3-Phosphonooxypyruvate → NAD + 3-Phosphoglycerate | cytosol | 1.1.1.95 | - | -
rxn02914: 3-Phosphoserine:2-oxoglutarate aminotransferase | 2-Oxoglutarate + phosphoserine ⇌ L-Glutamate + 3-Phosphonooxypyruvate | cytosol | 2.6.1.52 | - | -
rxn04786: L-2,4-diaminobutyrate:2-oxoglutarate 4-aminotransferase | L-Glutamate + L-Aspartate4-semialdehyde ⇌ 2-Oxoglutarate + L-2,4-Diaminobutyrate | cytosol | 2.6.1.76 | - | -
rxn07465: L-2,4-diaminobutanoate carboxy-lyase | H+ + L-2,4-Diaminobutyrate → CO2 + 1,3-Propanediamine | cytosol | 4.1.1.86 | - | -